One subsystem of KBase model GCF_000212415.1, a genome-scale metabolic model of Treponema brennaborense DSM 12168: 10 reactions and 12 genes.
The model file names no subsystems; reactions are grouped by the subsystem or pathway that their identifiers have in BiGG, VMH, KEGG or MetaCyc, so a group may be only a fragment of its pathway.

- ATP + D-Tagatose 6-phosphate <-> ADP + H+ + D-Tagatose 1,6-biphosphate in the cytosol. ATP:D-tagatose-6-phosphate 1-phosphotransferase (EC 2.7.1.11, 2.7.1.144, 2.7.1.56), encoded by TREBR_RS12325 and TREBR_RS12965.
- UDP-glucose <-> UDP-galactose in the cytosol. UDPglucose 4-epimerase (EC 5.1.3.2), encoded by TREBR_RS02825 and TREBR_RS04140 and TREBR_RS09290 and TREBR_RS11510.
- UDP-galactose <-> UDP-D-galacto-1,4-furanose in the cytosol. UDP-D-galactopyranose furanomutase (EC 5.4.99.9), encoded by TREBR_RS01405.
- UTP + D-Galactose 1-phosphate <-> PPi + UDP-galactose in the cytosol. UTP:alpha-D-galactose-1-phosphate uridylyltransferase (EC 2.7.7.10), encoded by TREBR_RS12225.
- H2O + Stachyose -> Galactose + Melitose in the cytosol. a-galactosidase (stachyose) (EC 3.2.1.22), encoded by TREBR_RS00210.
- H2O + Melibiose <-> D-Glucose + Galactose in the cytosol. melibiose galactohydrolase (EC 3.2.1.22), encoded by TREBR_RS00210.
- ATP + Galactose <-> ADP + H+ + D-Galactose 1-phosphate in the cytosol. ATP:D-galactose 1-phosphotransferase (EC 2.7.1.6), encoded by TREBR_RS06155 and TREBR_RS12220.
- H2O + Melitose -> Sucrose + Galactose in the cytosol. Raffinose galactohydrolase (EC 3.2.1.22), encoded by TREBR_RS00210.
- H2O + Sucrose -> D-Glucose + D-Fructose in the cytosol. sucrose glucohydrolase (EC 3.2.1.10, 3.2.1.20, 3.2.1.48), encoded by TREBR_RS09520.
- H2O + Manninotriose -> Galactose + Melibiose in the cytosol. rxn03838 (EC 3.2.1.22), encoded by TREBR_RS00210.

Subsystem: Galactose metabolism